hypotaurine degradation in an organism or community that the file does not name
Subsystem of SRR22360839_bin.14 (ParkinsonLab/Chicken_microbiome), a genome-scale metabolic model of an organism or community that the file does not name. It holds 23 reactions and 3 genes.

reaction | equation | compartment | EC | gene rule | PMID
2,5-dioxopentanoate:NADP+ 5-oxidoreductase | H2O + NADP + 2,5-Dioxopentanoate <-> 2 H+ + NADPH + 2-Oxoglutarate | cytosol | 1.2.1.26 | k141_126325_3360_1996 | -
Acetaldehyde:NAD+ oxidoreductase | H2O + NAD + Acetaldehyde -> 2 H+ + NADH + Acetate | cytosol | 1.2.1.5 | k141_126325_3345_1924 | -
3-aminopropanal:NAD+ oxidoreductase | 2 H+ + NADH + beta-Alanine <-> H2O + NAD + 3-Aminopropanal | cytosol | 1.2.1.5 | k141_126325_3345_1924 | -
D-Glyceraldehyde:NAD+ oxidoreductase | H2O + NAD + D-Glyceraldehyde -> 2 H+ + NADH + Glycerate | cytosol | 1.2.1.3, 1.1.1.70 | k141_126325_3366_1960 | -
4-Aminobutyraldehyde:NAD+ oxidoreductase | H2O + NADP + 4-Aminobutanal -> 2 H+ + NADPH + GABA | cytosol | 1.2.1.3, 1.1.1.70 | k141_126325_3366_1960 | -
4-aminobutanal:NAD+ 1-oxidoreductase | H2O + NAD + 4-Aminobutanal -> 2 H+ + NADH + GABA | cytosol | 1.2.1.19, 1.5.1.35 | k141_126325_3366_1960 | -
Indole-3-acetaldehyde:NAD+ oxidoreductase | H2O + NAD + Indoleacetaldehyde <-> 2 H+ + NADH + Indoleacetate | cytosol | 1.2.1.3, 1.1.1.70 | k141_126325_3366_1960 | -
2-Propyn-1-al:NAD+ oxidoreductase | H2O + NAD + 2-Propyn-1-al <-> 2 H+ + NADH + Propynoate | cytosol | 1.2.1.3, 1.1.1.70 | k141_126325_3366_1960 | -
D-Glucuronolactone:NAD+ oxidoreductase | 2 H2O + NAD + Glucurone -> 3 H+ + NADH + D-Glucarate | cytosol | 1.2.1.3, 1.1.1.70 | k141_126325_3366_1960 | -
4-Trimethylammoniobutanal:NAD+ 1-oxidoreductase | H2O + NAD + 4-Trimethylammoniobutanal <-> 2 H+ + NADH + gamma-butyrobetaine | cytosol | 1.2.1.3, 1.1.1.70 | k141_126325_3366_1960 | -
3,4-Dihydroxyphenylacetaldehyde:NAD+ oxidoreductase | H2O + NAD + Protocatechuatealdehyde <-> 2 H+ + NADH + Homoprotocatechuate | cytosol | 1.2.1.29 | k141_126325_3360_1996 | -
(S)-Methylmalonate semialdehyde:NAD+ oxidoreductase | H2O + NAD + 3-Oxo-2-methylpropanoate <-> 2 H+ + NADH + Methylmalonate | cytosol | 1.2.1.3, 1.1.1.70 | k141_126325_3366_1960 | -
Imidazole acetaldehyde:NAD+ oxidoreductase | H2O + NAD + Imidazole acetaldehyde <-> 2 H+ + NADH + 4-Imidazoleacetate | cytosol | 1.2.1.3, 1.1.1.70 | k141_126325_3366_1960 | -
3alpha,7alpha-Dihydroxy-5beta-cholestan-26-al:NAD+ oxidoreductase | H2O + NAD + 3alpha,7alpha-Dihydroxy-5beta-cholestan-26-al <-> 2 H+ + NADH + 3alpha,7alpha-Dihydroxy-5beta-cholestanate | cytosol | 1.2.1.3, 1.1.1.70 | k141_126325_3366_1960 | -
3,4-Dihydroxymandelaldehyde:NAD+ oxidoreductase | H2O + NAD + 3,4-Dihydroxymandelaldehyde <-> 2 H+ + NADH + Dihydroxymandelic acid | cytosol | 1.2.1.5 | k141_126325_3345_1924 | -
3-Methoxy-4-hydroxyphenylglycolaldehyde:NAD+ oxidoreductase | H2O + NAD + 3-Methoxy-4-hydroxyphenylglycolaldehyde <-> 2 H+ + NADH + Vanillylmandelic acid | cytosol | 1.2.1.5 | k141_126325_3345_1924 | -
5-Hydroxyindoleacetaldehyde:NAD+ oxidoreductase | H2O + NAD + 5-Hydroxyindoleacetaldehyde <-> 2 H+ + NADH + 5-Hydroxyindoleacetate | cytosol | 1.2.1.3, 1.1.1.70 | k141_126325_3366_1960 | -
N4-Acetylaminobutanal:NAD+ oxidoreductase | H2O + NAD + N4-Acetylaminobutanal <-> 2 H+ + NADH + 4-Acetamidobutanoate | cytosol | 1.2.1.3, 1.1.1.70 | k141_126325_3366_1960 | -
Chloroacetaldehyde:NAD+ oxidoreductase | H2O + NAD + 2-Chloroethanal <-> 2 H+ + NADH + Chloroacetic acid | cytosol | 1.2.1.3, 1.1.1.70 | k141_126325_3366_1960 | -
Aldehyde:NAD+ oxidoreductase | H2O + NAD + Perillaldehyde <-> 2 H+ + NADH + Perillic acid | cytosol | 1.2.1.3, 1.1.1.70 | k141_126325_3366_1960 | -
1-octanal dehydrogenase (NAD+) | H2O + NAD + octanal <-> 2 H+ + NADH + octanoate | cytosol | 1.2.1.3, 1.1.1.70 | k141_126325_3366_1960 | -
fatty aldehyde dehydrogenase | H2O + NAD + 1-Octanal <-> 2 H+ + NADH + octanoate | cytosol | 1.2.1.3, 1.1.1.70 | k141_126325_3366_1960 | -
3-Butyn-1-al:NAD+ oxidoreductase | H2O + NAD + 3-Butyn-1-al <-> 2 H+ + NADH + 3-Butynoate | cytosol | 1.2.1.3, 1.1.1.70 | k141_126325_3366_1960 | -

Genes: k141_126325_3360_1996, k141_126325_3345_1924, k141_126325_3366_1960